A KEGG organism pathway
Organism: Poecilia mexicana (shortfin molly) (Eukaryotes > Animals > Fishes > other Teleostei)
Derived from the reference map by orthology, which does not show that the pathway is active here.

Reaction sequence 1:
Step 1: Glycine => 5-Aminolevulinate. Succinyl-CoA + Glycine <=> 5-Aminolevulinate + CoA + CO2 (R00830, EC 2.3.1.37). Catalysed by 5-aminolevulinate synthase: alas1 (106908800), alas2 (106921697).
Step 2: 5-Aminolevulinate => Porphobilinogen. 2 5-Aminolevulinate <=> Porphobilinogen + 2 H2O (R00036, EC 4.2.1.24). Catalysed by porphobilinogen synthase: alad (106920580).
Step 3: Porphobilinogen => Hydroxymethylbilane. 4 Porphobilinogen + H2O <=> Hydroxymethylbilane + 4 Ammonia (R00084, EC 2.5.1.61). Catalysed by hydroxymethylbilane synthase: hmbs (106906211).
Step 4: Hydroxymethylbilane => Uroporphyrinogen III. Hydroxymethylbilane <=> Uroporphyrinogen III + H2O (R03165, EC 4.2.1.75). Catalysed by uroporphyrinogen-III synthase: 106912157, uros (106912315), 106912389.
Step 5: Uroporphyrinogen III => Coproporphyrinogen III. Uroporphyrinogen III <=> Coproporphyrinogen III + 4 CO2 (R03197, EC 4.1.1.37). Catalysed by uroporphyrinogen decarboxylase: urod (106925321).
Step 6: Coproporphyrinogen III => Protoporphyrinogen IX. Coproporphyrinogen III + Oxygen <=> Protoporphyrinogen IX + 2 CO2 + 2 H2O (R03220, EC 1.3.3.3). Catalysed by coproporphyrinogen III oxidase: 106926279, 106926281.
Step 7: Protoporphyrinogen IX => Protoporphyrin. Protoporphyrinogen IX + 3 Oxygen <=> Protoporphyrin + 3 Hydrogen peroxide (R03222, EC 1.3.3.4). Catalysed by protoporphyrinogen/coproporphyrinogen III oxidase: ppox (106907066).
Step 8: Protoporphyrin => Heme. Protoporphyrin + Fe2+ <=> Heme + 2 H+ (R00310, EC 4.98.1.1). Catalysed by protoporphyrin/coproporphyrin ferrochelatase: fech (106905705).

Reaction sequence 2:
Step 1: L-Tryptophan => L-Formylkynurenine. L-Tryptophan + Oxygen <=> L-Formylkynurenine (R00678, EC 1.13.11.11, 1.13.11.52). Catalysed by tryptophan 2,3-dioxygenase: tdo2a (106929538); indoleamine 2,3-dioxygenase: 106914144, ido1 (106932858).
Step 2: L-Formylkynurenine => L-Kynurenine. L-Formylkynurenine + H2O <=> Formate + L-Kynurenine (R01959, EC 3.5.1.9). Catalysed by arylformamidase: afmid (106917536).
Step 3: L-Kynurenine => 3-Hydroxy-L-kynurenine. L-Kynurenine + Oxygen + NADPH + H+ <=> 3-Hydroxy-L-kynurenine + NADP+ + H2O (R01960, EC 1.14.13.9). Catalysed by kynurenine 3-monooxygenase: kmo (106911852).
Step 4: 3-Hydroxy-L-kynurenine => 3-Hydroxyanthranilate. 3-Hydroxy-L-kynurenine + H2O <=> 3-Hydroxyanthranilate + L-Alanine (R02668, EC 3.7.1.3). Catalysed by kynureninase: kynu (106906676).
Step 5: 3-Hydroxyanthranilate => 2-Amino-3-carboxymuconate semialdehyde. 3-Hydroxyanthranilate + Oxygen <=> 2-Amino-3-carboxymuconate semialdehyde (R02665, EC 1.13.11.6). Catalysed by 3-hydroxyanthranilate 3,4-dioxygenase: haao (106930300).
Step 6: 2-Amino-3-carboxymuconate semialdehyde => Quinolinate. Quinolinate + H2O <=> 2-Amino-3-carboxymuconate semialdehyde (R04293). Non-enzymatic.
Step 7: Quinolinate => Nicotinate D-ribonucleotide. Nicotinate D-ribonucleotide + Diphosphate + CO2 <=> Quinolinate + 5-Phospho-alpha-D-ribose 1-diphosphate (R03348, EC 2.4.2.19). Catalysed by nicotinate-nucleotide pyrophosphorylase (carboxylating): qprt (106921803).
Step 8: Nicotinate D-ribonucleotide => Deamino-NAD+. ATP + Nicotinate D-ribonucleotide <=> Diphosphate + Deamino-NAD+ (R03005, EC 2.7.7.1, 2.7.7.18). Catalysed by nicotinamide mononucleotide adenylyltransferase: nmnat2 (106921421), nmnat1 (106931265), nmnat3 (106934091).
Step 9: Deamino-NAD+ => NAD+. ATP + Deamino-NAD+ + L-Glutamine + H2O <=> AMP + Diphosphate + NAD+ + L-Glutamate (R00257, EC 6.3.5.1). Catalysed by NAD+ synthase (glutamine-hydrolysing): nadsyn1 (106911875).

Reaction sequence 3 (genes listed for only part of it):
Step 1: 4-Hydroxybenzoate + all-trans-Polyprenyl diphosphate => 4-Hydroxy-3-polyprenylbenzoate. all-trans-Polyprenyl diphosphate + 4-Hydroxybenzoate <=> 4-Hydroxy-3-polyprenylbenzoate + Diphosphate (R05000, EC 2.5.1.39). Catalysed by 4-hydroxybenzoate polyprenyltransferase: coq2 (106903751).
Step 2: 4-Hydroxy-3-polyprenylbenzoate => 3,4-Dihydroxy-5-polyprenylbenzoate. 4-Hydroxy-3-polyprenylbenzoate + 2 Reduced [2Fe-2S] ferredoxin + Oxygen + 2 H+ <=> 3,4-Dihydroxy-5-polyprenylbenzoate + 2 Oxidized [2Fe-2S] ferredoxin + H2O (R08770, EC 1.14.15.45). Catalysed by 4-hydroxy-3-polyprenylbenzoate 5-hydroxylase / 2-methoxy-6-polyprenylphenol 4-hydroxylase: coq6 (106932880).
Step 3: 3,4-Dihydroxy-5-polyprenylbenzoate => 3-Methoxy-4-hydroxy-5-polyprenylbenzoate. 3,4-Dihydroxy-5-polyprenylbenzoate + S-Adenosyl-L-methionine <=> 3-Methoxy-4-hydroxy-5-polyprenylbenzoate + S-Adenosyl-L-homocysteine (R08771, EC 2.1.1.114). Catalysed by polyprenyldihydroxybenzoate methyltransferase / 3-demethylubiquinol 3-O-methyltransferase: coq3 (106914342).
Step 4: 3-Methoxy-4-hydroxy-5-polyprenylbenzoate => 2-Polyprenyl-6-methoxyphenol. 3-Methoxy-4-hydroxy-5-polyprenylbenzoate <=> 2-Polyprenyl-6-methoxyphenol + CO2 (R08772, EC 4.1.1.130). Catalysed by 4-hydroxy-3-methoxy-5-polyprenylbenzoate decarboxylase: coq4 (106917429).
Step 5: 2-Polyprenyl-6-methoxyphenol => 2-Methoxy-6-all-trans-polyprenyl-1,4-benzoquinol. 2-Polyprenyl-6-methoxyphenol + 2 Reduced [2Fe-2S] ferredoxin + Oxygen + 2 H+ <=> 2-Methoxy-6-all-trans-polyprenyl-1,4-benzoquinol + 2 Oxidized [2Fe-2S] ferredoxin + H2O (R13426, EC 1.14.15.46). Catalysed by 4-hydroxy-3-polyprenylbenzoate 5-hydroxylase / 2-methoxy-6-polyprenylphenol 4-hydroxylase: coq6.
Step 6: 2-Methoxy-6-all-trans-polyprenyl-1,4-benzoquinol => 5-Methoxy-2-methyl-3-(all-trans-polyprenyl)benzene-1,4-diol. S-Adenosyl-L-methionine + 2-Methoxy-6-all-trans-polyprenyl-1,4-benzoquinol <=> S-Adenosyl-L-homocysteine + 5-Methoxy-2-methyl-3-(all-trans-polyprenyl)benzene-1,4-diol (R09737, EC 2.1.1.201). Catalysed by 2-methoxy-6-polyprenyl-1,4-benzoquinol methylase: coq5 (106905685).
Step 7: 5-Methoxy-2-methyl-3-(all-trans-polyprenyl)benzene-1,4-diol => 2-Polyprenyl-3-methyl-6-methoxy-1,4-benzoquinone. Reaction R13456. No gene is listed for this step.
Step 8: 2-Polyprenyl-3-methyl-6-methoxy-1,4-benzoquinone => 2-Polyprenyl-3-methyl-5-hydroxy-6-methoxy-1,4-benzoquinone. 2-Polyprenyl-3-methyl-6-methoxy-1,4-benzoquinone + NADH + Oxygen <=> 2-Polyprenyl-3-methyl-5-hydroxy-6-methoxy-1,4-benzoquinone + NAD+ + H2O (R13408, EC 1.14.13.253). Catalysed by 3-demethoxyubiquinone 3-hydroxylase (NADH): coq7 (106926716).
Step 9: 2-Polyprenyl-3-methyl-5-hydroxy-6-methoxy-1,4-benzoquinone => Ubiquinone. 2-Polyprenyl-3-methyl-5-hydroxy-6-methoxy-1,4-benzoquinone + S-Adenosyl-L-methionine <=> Ubiquinone + S-Adenosyl-L-homocysteine (R08781, EC 2.1.1.64). Catalysed by polyprenyldihydroxybenzoate methyltransferase / 3-demethylubiquinol 3-O-methyltransferase: coq3.

Reaction sequence 4:
Step 1: IMP => N6-(1,2-Dicarboxyethyl)-AMP. GTP + IMP + L-Aspartate <=> GDP + Orthophosphate + N6-(1,2-Dicarboxyethyl)-AMP (R01135, EC 6.3.4.4). Catalysed by adenylosuccinate synthase: adss1 (106913939), adss2l (106922722), adss2 (106927534).
Step 2: N6-(1,2-Dicarboxyethyl)-AMP => AMP. N6-(1,2-Dicarboxyethyl)-AMP <=> Fumarate + AMP (R01083, EC 4.3.2.2). Catalysed by adenylosuccinate lyase: adsl (106907815).
Step 3: AMP => ADP. ATP + AMP <=> 2 ADP (R00127, EC 2.7.4.3). Catalysed by adenylate kinase: ak1 (106905844), 106907929, 106910218, 106911280, ak4 (106921190), ak5 (106922375), ak7b (106926853), ak2 (106927584), ak8 (106932570); adenylate kinase: ak6 (106904634); adenylate/nucleoside-diphosphate kinase: ak9 (106933838). Alternatively: Nucleoside triphosphate + AMP <=> NDP + ADP (R00333, EC 2.7.4.10). Catalysed by nucleoside-triphosphate--adenylate kinase: ak3 (106918324).
Step 4: ADP => ATP. ATP + NDP <=> ADP + Nucleoside triphosphate (R00331, EC 2.7.4.6). Catalysed by nucleoside-diphosphate kinase: nme3 (106907055), nme7 (106914739), 106918744, nme6 (106920018), 106927218, nme4 (106931198), nme3 (106934113); adenylate/nucleoside-diphosphate kinase: ak9.

Reaction sequence 5:
Step 1: UMP <=> UDP. ATP + UMP <=> ADP + UDP (R00158, EC 2.7.4.14). Catalysed by UMP-CMP kinase: cmpk1 (106929850); UMP-CMP kinase 2, mitochondrial: cmpk2 (106920861).
Step 2: UDP <=> UTP. ATP + UDP <=> ADP + UTP (R00156, EC 2.7.4.6). Catalysed by nucleoside-diphosphate kinase: nme3, nme7, 106918744, nme6, 106927218, nme4; adenylate/nucleoside-diphosphate kinase: ak9.
Step 3: UTP => CTP. ATP + UTP + Ammonia <=> ADP + Orthophosphate + CTP (R00571, EC 6.3.4.2). Catalysed by CTP synthase: ctps1a (106925944). Alternatively: ATP + UTP + L-Glutamine + H2O <=> ADP + Orthophosphate + CTP + L-Glutamate (R00573, EC 6.3.4.2). Catalysed by CTP synthase: ctps1a.
Step 4: CTP <=> CDP. ATP + CDP <=> ADP + CTP (R00570, EC 2.7.4.6). Catalysed by nucleoside-diphosphate kinase: nme3, nme7, 106918744, nme6, 106927218, nme4; adenylate/nucleoside-diphosphate kinase: ak9.

Reaction sequence 6:
Step 1: Tetrahydrofolate => 5,10-Methylenetetrahydrofolate. 5,10-Methylenetetrahydrofolate + Glycine + H2O <=> Tetrahydrofolate + L-Serine (R00945, EC 2.1.2.1). Catalysed by glycine hydroxymethyltransferase: shmt2 (106909932), 106924114, 106933454, shmt1 (106933460).
Step 2: 5,10-Methylenetetrahydrofolate <=> 5,10-Methenyltetrahydrofolate. 5,10-Methylenetetrahydrofolate + NADP+ <=> 5,10-Methenyltetrahydrofolate + NADPH (R01220, EC 1.5.1.5). Catalysed by methylenetetrahydrofolate dehydrogenase (NADP+) / methenyltetrahydrofolate cyclohydrolase / formyltetrahydrofolate synthetase: mthfd1b (106913912). Alternatively: 5,10-Methylenetetrahydrofolate + NAD+ <=> 5,10-Methenyltetrahydrofolate + NADH (R01218, EC 1.5.1.15). Catalysed by methylenetetrahydrofolate dehydrogenase(NAD+) / 5,10-methenyltetrahydrofolate cyclohydrolase: mthfd2l (106926065), mthfd2 (106929472).
Step 3: 5,10-Methenyltetrahydrofolate <=> 10-Formyltetrahydrofolate. 5,10-Methenyltetrahydrofolate + H2O <=> 10-Formyltetrahydrofolate + H+ (R01655, EC 3.5.4.9). Catalysed by methylenetetrahydrofolate dehydrogenase (NADP+) / methenyltetrahydrofolate cyclohydrolase / formyltetrahydrofolate synthetase: mthfd1b; methylenetetrahydrofolate dehydrogenase(NAD+) / 5,10-methenyltetrahydrofolate cyclohydrolase: mthfd2l, mthfd2.
Step 4: 10-Formyltetrahydrofolate => Tetrahydrofolate. Tetrahydrofolate + Formate + ATP <=> ADP + Orthophosphate + 10-Formyltetrahydrofolate (R00943, EC 6.3.4.3). Catalysed by methylenetetrahydrofolate dehydrogenase (NADP+) / methenyltetrahydrofolate cyclohydrolase / formyltetrahydrofolate synthetase: mthfd1b; monofunctional C1-tetrahydrofolate synthase, mitochondrial: mthfd1l (106934223).

Reaction sequence 7:
Step 1: Pantothenate => D-4'-Phosphopantothenate. ATP + Pantothenate <=> ADP + D-4'-Phosphopantothenate (R03018, EC 2.7.1.33). Catalysed by type II pantothenate kinase: pank2 (106919353), pank1a (106930799).
Step 2: D-4'-Phosphopantothenate => (R)-4'-Phosphopantothenoyl-L-cysteine. ATP + D-4'-Phosphopantothenate + L-Cysteine <=> AMP + Diphosphate + (R)-4'-Phosphopantothenoyl-L-cysteine (R04230, EC 6.3.2.51). Catalysed by phosphopantothenate---cysteine ligase (ATP): ppcs (106924799).
Step 3: (R)-4'-Phosphopantothenoyl-L-cysteine => Pantetheine 4'-phosphate. (R)-4'-Phosphopantothenoyl-L-cysteine <=> Pantetheine 4'-phosphate + CO2 (R03269, EC 4.1.1.36). Catalysed by phosphopantothenoylcysteine decarboxylase: ppcdc (106927161).
Step 4: Pantetheine 4'-phosphate => Dephospho-CoA. ATP + Pantetheine 4'-phosphate <=> Diphosphate + Dephospho-CoA (R03035, EC 2.7.7.3). Catalysed by phosphopantetheine adenylyltransferase / dephospho-CoA kinase: coasy (106920260).
Step 5: Dephospho-CoA => CoA. ATP + Dephospho-CoA <=> ADP + CoA (R00130, EC 2.7.1.24). Catalysed by dephospho-CoA kinase: dcakd (106920264); phosphopantetheine adenylyltransferase / dephospho-CoA kinase: coasy.

Reaction sequence 8:
Step 1: GTP => (8S)-3',8-Cyclo-7,8-dihydroguanosine 5'-triphosphate. GTP + S-Adenosyl-L-methionine + Reduced acceptor <=> (8S)-3',8-Cyclo-7,8-dihydroguanosine 5'-triphosphate + 5'-Deoxyadenosine + L-Methionine + Acceptor (R09394, EC 4.1.99.22). Catalysed by GTP 3',8-cyclase / cyclic pyranopterin monophosphate synthase: mocs1 (106921213).
Step 2: (8S)-3',8-Cyclo-7,8-dihydroguanosine 5'-triphosphate => Precursor Z. (8S)-3',8-Cyclo-7,8-dihydroguanosine 5'-triphosphate + H2O <=> Precursor Z + Diphosphate (R11372, EC 4.6.1.17). Catalysed by GTP 3',8-cyclase / cyclic pyranopterin monophosphate synthase: mocs1.
Step 3: Precursor Z => Molybdopterin. Precursor Z + 2 Thiocarboxy-[sulfur-carrier protein] <=> Molybdopterin + 2 Sulfur-carrier protein (R09395, EC 2.8.1.12). Catalysed by molybdopterin synthase catalytic subunit: mocs2 (106909115).
Step 4: Molybdopterin => Adenylated molybdopterin. ATP + Molybdopterin <=> Diphosphate + Adenylated molybdopterin (R09726, EC 2.7.7.75). Catalysed by gephyrin: gphna (106910619), gphnb (106926833).
Step 5: Adenylated molybdopterin => Molybdoenzyme molybdenum cofactor. Adenylated molybdopterin + Molybdate <=> Molybdoenzyme molybdenum cofactor + AMP + H2O (R09735, EC 2.10.1.1). Catalysed by gephyrin: gphna, gphnb.

Reaction sequence 9:
Step 1: Octanoyl-[acp] => [Glycine cleavage system H]-N6-octanoyl-L-lysine. Octanoyl-[acp] + Glycine cleavage system H <=> [Glycine cleavage system H]-N6-octanoyl-L-lysine + Acyl-carrier protein (R12428, EC 2.3.1.181). Catalysed by lipoyl(octanoyl) transferase 2: lipt2 (106914330).
Step 2: [Glycine cleavage system H]-N6-octanoyl-L-lysine => Dihydrolipoylprotein. [Glycine cleavage system H]-N6-octanoyl-L-lysine + [Fe-S] cluster scaffold protein carrying a [4Fe-4S]2+ cluster + 2 S-Adenosyl-L-methionine + 2 Reduced [2Fe-2S] ferredoxin + 8 H+ <=> Dihydrolipoylprotein + [Fe-S] cluster scaffold protein + 2 Hydrogen sulfide + 4 Fe2+ + 2 L-Methionine + 2 5'-Deoxyadenosine + 2 Oxidized [2Fe-2S] ferredoxin (R12424, EC 2.8.1.8). Catalysed by lipoyl synthase: lias (106914225).
Step 3: Dihydrolipoylprotein => Enzyme N6-(dihydrolipoyl)lysine. Dihydrolipoylprotein + Lipoyl-carrier protein E2 <=> Glycine cleavage system H + Enzyme N6-(dihydrolipoyl)lysine (R12432, EC 2.3.1.204). Catalysed by lipoyltransferase 1: lipt1 (106932838).

Reaction sequence 10:
Step 1: L-Glutamate => gamma-L-Glutamyl-L-cysteine. ATP + L-Glutamate + L-Cysteine <=> ADP + Orthophosphate + gamma-L-Glutamyl-L-cysteine (R00894, EC 6.3.2.2). Catalysed by glutamate---cysteine ligase catalytic subunit: gclc (106914801); glutamate---cysteine ligase regulatory subunit: gclm (106930312).
Step 2: gamma-L-Glutamyl-L-cysteine => Glutathione. ATP + gamma-L-Glutamyl-L-cysteine + Glycine <=> ADP + Orthophosphate + Glutathione (R00497, EC 6.3.2.3). Catalysed by glutathione synthase: gss (106919610), 106931232.

Reaction sequence 11 (genes listed for only part of it):
Step 1: D-Glucose 1-phosphate => UDP-glucose. UTP + D-Glucose 1-phosphate <=> Diphosphate + UDP-glucose (R00289, EC 2.7.7.9). Catalysed by UTP--glucose-1-phosphate uridylyltransferase: ugp2b (106913607), 106927295.
Step 2: UDP-glucose => UDP-glucuronate. UDP-glucose + H2O + 2 NAD+ <=> UDP-glucuronate + 2 NADH + 2 H+ (R00286, EC 1.1.1.22). Catalysed by UDPglucose 6-dehydrogenase: ugdh (106914224).
Step 3: UDP-glucuronate => beta-D-Glucuronoside. UDP-glucuronate + ROH <=> UDP + beta-D-Glucuronoside (R01383, EC 2.4.1.17). Catalysed by glucuronosyltransferase: 106904862, 106915931, 106915932, 106922147, 106922148, 106922669, 106922670, ugt2b3 (106922672), 106929663, 106931022, 106931023, 106931024, 106932353, 106932645, 106933535.
Step 4: beta-D-Glucuronoside => D-Glucuronate. H2O + beta-D-Glucuronoside <=> D-Glucuronate + Alcohol (R01478, EC 3.2.1.31). Catalysed by beta-glucuronidase: gusb (106911592).
Step 5: D-Glucuronate => L-Gulonate. L-Gulonate + NADP+ <=> D-Glucuronate + NADPH + H+ (R01481, EC 1.1.1.2). Catalysed by alcohol dehydrogenase (NADP+): akr1a1b (106909878), akr1a1a (106920921).
Step 6: L-Gulonate => L-Gulono-1,4-lactone. L-Gulono-1,4-lactone + H2O <=> L-Gulonate (R02933, EC 3.1.1.17). Catalysed by gluconolactonase: rgn (106928022).
Step 7: L-Gulono-1,4-lactone => Ascorbate. Reaction R03184 then R00647 or R10053. No gene is listed for this step.

Reaction sequence 12:
Step 1: L-Glutamine => Carbamoyl phosphate. 2 ATP + L-Glutamine + HCO3- + H2O <=> 2 ADP + Orthophosphate + L-Glutamate + Carbamoyl phosphate (R00575, EC 6.3.5.5). Catalysed by carbamoyl-phosphate synthase / aspartate carbamoyltransferase / dihydroorotase: cad (106917232).
Step 2: Carbamoyl phosphate => N-Carbamoyl-L-aspartate. Carbamoyl phosphate + L-Aspartate <=> Orthophosphate + N-Carbamoyl-L-aspartate (R01397, EC 2.1.3.2). Catalysed by carbamoyl-phosphate synthase / aspartate carbamoyltransferase / dihydroorotase: cad.
Step 3: N-Carbamoyl-L-aspartate => (S)-Dihydroorotate. (S)-Dihydroorotate + H2O <=> N-Carbamoyl-L-aspartate (R01993, EC 3.5.2.3). Catalysed by carbamoyl-phosphate synthase / aspartate carbamoyltransferase / dihydroorotase: cad.
Step 4: (S)-Dihydroorotate => Orotate. (S)-Dihydroorotate + Quinone <=> Orotate + Hydroquinone (R01868, EC 1.3.5.2). Catalysed by dihydroorotate dehydrogenase: dhodh (106924904).
Step 5: Orotate + 5-Phospho-alpha-D-ribose 1-diphosphate => Orotidine 5'-phosphate. Orotidine 5'-phosphate + Diphosphate <=> Orotate + 5-Phospho-alpha-D-ribose 1-diphosphate (R01870, EC 2.4.2.10). Catalysed by uridine monophosphate synthetase: umps (106917214).
Step 6: Orotidine 5'-phosphate => UMP. Orotidine 5'-phosphate <=> UMP + CO2 (R00965, EC 4.1.1.23). Catalysed by uridine monophosphate synthetase: umps.

Reaction sequence 13 (genes listed for only part of it):
Step 1: L-Glutamyl-tRNA(Glu) => (S)-4-Amino-5-oxopentanoate. Reaction R04109. No gene is listed for this step.
Step 2: (S)-4-Amino-5-oxopentanoate => 5-Aminolevulinate. Reaction R02272. No gene is listed for this step.
Step 3: 5-Aminolevulinate => Porphobilinogen. Reaction R00036 (alad), as in step 2 of reaction sequence 1.
Step 4: Porphobilinogen => Hydroxymethylbilane. Reaction R00084 (hmbs), as in step 3 of reaction sequence 1.
Step 5: Hydroxymethylbilane => Uroporphyrinogen III. Reaction R03165 (106912157, uros, 106912389), as in step 4 of reaction sequence 1.
Step 6: Uroporphyrinogen III => Coproporphyrinogen III. Reaction R03197 (urod), as in step 5 of reaction sequence 1.
Step 7: Coproporphyrinogen III => Coproporphyrin III. Coproporphyrinogen III + 3 Oxygen <=> Coproporphyrin III + 3 Hydrogen peroxide (R04178, EC 1.3.3.15). Catalysed by protoporphyrinogen/coproporphyrinogen III oxidase: ppox.
Step 8: Coproporphyrin III => Fe-coproporphyrin III. Fe-coproporphyrin III + 2 H+ <=> Coproporphyrin III + Fe2+ (R11329, EC 4.99.1.9). Catalysed by protoporphyrin/coproporphyrin ferrochelatase: fech.
Step 9: Fe-coproporphyrin III => Heme. Reaction R11522. No gene is listed for this step.

Reaction sequence 14 (genes listed for only part of it):
Step 1: L-Aspartate => Iminoaspartate. L-Aspartate + NAD+ <=> Iminoaspartate + NADH + H+ (R07410, EC 1.4.1.21). Catalysed by aspartate dehydrogenase: aspdh (106931191). Alternatively: L-Aspartate + NADP+ <=> Iminoaspartate + NADPH + H+ (R07407, EC 1.4.1.21). Catalysed by aspartate dehydrogenase: aspdh.
Step 2: Iminoaspartate => Quinolinate. Reaction R04292. No gene is listed for this step.
Step 3: Quinolinate => Nicotinate D-ribonucleotide. Reaction R03348 (qprt), as in step 7 of reaction sequence 2.
Step 4: Nicotinate D-ribonucleotide => Deamino-NAD+. Reaction R03005 (nmnat2, nmnat1, nmnat3), as in step 8 of reaction sequence 2.
Step 5: Deamino-NAD+ => NAD+. Reaction R00257 (nadsyn1), as in step 9 of reaction sequence 2.

Reaction sequence 15:
Step 1: Octanoyl-[acp] => [Lipoyl-carrier protein E2]-N6-octanoyl-L-lysine. Octanoyl-[acp] + Lipoyl-carrier protein E2 <=> [Lipoyl-carrier protein E2]-N6-octanoyl-L-lysine + Acyl-carrier protein (R12427, EC 2.3.1.181). Catalysed by lipoyltransferase 1: lipt1.
Step 2: [Lipoyl-carrier protein E2]-N6-octanoyl-L-lysine => Enzyme N6-(dihydrolipoyl)lysine. [Lipoyl-carrier protein E2]-N6-octanoyl-L-lysine + [Fe-S] cluster scaffold protein carrying a [4Fe-4S]2+ cluster + 2 S-Adenosyl-L-methionine + 2 Reduced [2Fe-2S] ferredoxin + 8 H+ <=> Enzyme N6-(dihydrolipoyl)lysine + [Fe-S] cluster scaffold protein + 2 Hydrogen sulfide + 4 Fe2+ + 2 L-Methionine + 2 5'-Deoxyadenosine + 2 Oxidized [2Fe-2S] ferredoxin (R12423, EC 2.8.1.8). Catalysed by lipoyl synthase: lias.
Step 3: From the substrate of step 1: Octanoyl-[acp] => [Glycine cleavage system H]-N6-octanoyl-L-lysine. Reaction R12428 (lipt2), as in step 1 of reaction sequence 9.
Step 4: [Glycine cleavage system H]-N6-octanoyl-L-lysine => Dihydrolipoylprotein. Reaction R12424 (lias), as in step 2 of reaction sequence 9.

Further reactions:
* L-Glutamate => L-Glutamyl-tRNA(Glu). tRNA(Glu) + L-Glutamate + ATP <=> L-Glutamyl-tRNA(Glu) + Diphosphate + AMP (R05578, EC 6.1.1.17). Catalysed by glutamyl-tRNA synthetase: ears2 (106928863); bifunctional glutamyl/prolyl-tRNA synthetase: 106904086, 106904088, eprs1 (106909040).
* Malonyl-[acp] methyl ester => 3-Ketoglutaryl-[acp] methyl ester. Malonyl-[acp] methyl ester + Malonyl-[acyl-carrier protein] <=> 3-Ketoglutaryl-[acp] methyl ester + CO2 + Acyl-carrier protein (R10115, EC 2.3.1.179). Catalysed by 3-oxoacyl-[acyl-carrier-protein] synthase II: oxsm (106933717).
* Glutaryl-[acp] methyl ester => 3-Ketopimeloyl-[acp] methyl ester. Glutaryl-[acp] methyl ester + Malonyl-[acyl-carrier protein] <=> 3-Ketopimeloyl-[acp] methyl ester + CO2 + Acyl-carrier protein (R10119, EC 2.3.1.179). Catalysed by 3-oxoacyl-[acyl-carrier-protein] synthase II: oxsm.
* Riboflavin => FMN. ATP + Riboflavin <=> ADP + FMN (R00549, EC 2.7.1.26). Catalysed by riboflavin kinase: rfk (106924506).
* FMN => FAD. ATP + FMN <=> Diphosphate + FAD (R00161, EC 2.7.7.2). Catalysed by FAD synthetase: flad1 (106922631).
* 5-Methoxy-2-methyl-3-(all-trans-polyprenyl)benzene-1,4-diol => 3-Demethylubiquinol. 5-Methoxy-2-methyl-3-(all-trans-polyprenyl)benzene-1,4-diol + Reduced acceptor + Oxygen <=> 3-Demethylubiquinol + Acceptor + H2O (R12067, EC 1.14.99.60). Catalysed by 3-demethoxyubiquinol 3-hydroxylase: coq7.
* Cob(II)yrinate a,c diamide => Adenosyl cobyrinate a,c diamide. 2 ATP + 2 Cob(II)yrinate a,c diamide + [Reduced NADPH---hemoprotein reductase] <=> 2 Triphosphate + 2 Adenosyl cobyrinate a,c diamide + [Oxidized NADPH---hemoprotein reductase] (R12184, EC 2.5.1.17). Catalysed by cob(I)alamin adenosyltransferase: mmab (106918421).
* D-Fructose 6-phosphate => D-Mannose 6-phosphate. D-Mannose 6-phosphate <=> D-Fructose 6-phosphate (R00772, EC 5.3.1.8). Catalysed by mannose-6-phosphate isomerase: mpi (106924125).
* D-Mannose 6-phosphate <=> D-Mannose 1-phosphate (R01818, EC 5.4.2.8). Catalysed by phosphomannomutase: pmm2 (106905813), pmm1 (106930567).
* D-Mannose 1-phosphate => GDP-mannose. GTP + D-Mannose 1-phosphate <=> Diphosphate + GDP-mannose (R00885, EC 2.7.7.13). Catalysed by mannose-1-phosphate guanylyltransferase: gmppaa (106911359), gmppb (106931669).
* Dihydropteroate => Dihydrofolate. ATP + Dihydropteroate + L-Glutamate <=> ADP + Orthophosphate + Dihydrofolate (R02237, EC 6.3.2.17). Catalysed by folylpolyglutamate synthase: fpgs (106924597).
* Dihydrofolate <=> Tetrahydrofolate. Tetrahydrofolate + NAD+ <=> Dihydrofolate + NADH + H+ (R00936, EC 1.5.1.3). Catalysed by dihydrofolate reductase: dhfr (106910275), 106926176.
* Dihydrofolate <=> Tetrahydrofolate. Tetrahydrofolate + NADP+ <=> Dihydrofolate + NADPH + H+ (R00939, EC 1.5.1.3). Catalysed by dihydrofolate reductase: dhfr, 106926176.
* 2-Oxo-3-hydroxy-4-phosphobutanoate <=> O-Phospho-4-hydroxy-L-threonine. O-Phospho-4-hydroxy-L-threonine + 2-Oxoglutarate <=> 2-Oxo-3-hydroxy-4-phosphobutanoate + L-Glutamate (R05085, EC 2.6.1.52). Catalysed by phosphoserine aminotransferase: psat1 (106925953).
* Pyridoxine phosphate => Pyridoxal phosphate. Pyridoxine phosphate + Oxygen <=> Hydrogen peroxide + Pyridoxal phosphate (R00278, EC 1.4.3.5). Catalysed by pyridoxamine 5'-phosphate oxidase: pnpo (106915956).
* Thiamin monophosphate => Thiamine. Thiamin monophosphate + H2O <=> Thiamine + Orthophosphate (R02135, EC 3.1.3.1). Catalysed by alkaline phosphatase: alp3 (106920616), alpl (106930030), alpi.2 (106932653), alpi.1 (106932659).
* Thiamine => Thiamin diphosphate. ATP + Thiamine <=> AMP + Thiamin diphosphate (R00619, EC 2.7.6.2). Catalysed by thiamine pyrophosphokinase: tpk1 (106921311), 106921925.
* L-Valine <=> 3-Methyl-2-oxobutanoic acid. L-Valine + 2-Oxoglutarate <=> 3-Methyl-2-oxobutanoic acid + L-Glutamate (R01214, EC 2.6.1.42). Catalysed by branched-chain amino acid aminotransferase: bcat2 (106925714), bcat1 (106929491).
* 3-Aminopropanal => beta-Alanine. 3-Aminopropanal + NAD+ + H2O <=> beta-Alanine + NADH + H+ (R00904, EC 1.2.1.3). Catalysed by aldehyde dehydrogenase (NAD+): aldh3a2b (106907007), aldh3a1 (106910168), aldh16a1 (106933118).
* 7,8-Dihydroneopterin 3'-triphosphate => 7,8-Dihydroneopterin. 7,8-Dihydroneopterin 3'-triphosphate + 3 H2O <=> 7,8-Dihydroneopterin + 3 Orthophosphate (R04620, EC 3.1.3.1). Catalysed by alkaline phosphatase: alp3, alpl, alpi.2, alpi.1.
* Phylloquinol => Vitamin K1 epoxide. Gla protein + Vitamin K1 epoxide + H2O <=> Gla protein precursor + Phylloquinol + CO2 + Oxygen (R05144, EC 4.1.1.90). Catalysed by vitamin K-dependent gamma-carboxylase: ggcx (106927956).
* Vitamin K1 epoxide => Phylloquinone. Phylloquinone + Oxidized dithiothreitol + H2O <=> Vitamin K1 epoxide + Dithiothreitol (R03511, EC 1.17.4.4). Catalysed by vitamin-K-epoxide reductase (warfarin-sensitive): vkorc1 (106908662), vkorc1l1 (106934299).
* Phylloquinone => Phylloquinol. Phylloquinone + NADH + H+ <=> Phylloquinol + NAD+ (R03816, EC 1.6.5.2). Catalysed by NAD(P)H dehydrogenase (quinone): 106908846, 106921904, 106921905.
* Heme => Heme O. Heme + H2O + trans,trans-Farnesyl diphosphate <=> Heme O + Diphosphate (R07411, EC 2.5.1.141). Catalysed by heme o synthase: cox10 (106905924).
* Heme O => Heme A. Heme O + H2O + 2 Acceptor <=> Heme A + 2 Reduced acceptor (R07412, EC 1.17.99.9). Catalysed by heme a synthase: cox15 (106904219).
* GTP => 7,8-Dihydroneopterin 3'-triphosphate. GTP + H2O <=> 7,8-Dihydroneopterin 3'-triphosphate + Formate (R00424, EC 3.5.4.16). Catalysed by GTP cyclohydrolase IA: gch2 (106904253), gch1 (106934146).
* 7,8-Dihydroneopterin 3'-triphosphate => 6-Pyruvoyltetrahydropterin. 7,8-Dihydroneopterin 3'-triphosphate <=> 6-Pyruvoyltetrahydropterin + Triphosphate (R04286, EC 4.2.3.12). Catalysed by 6-pyruvoyltetrahydropterin/6-carboxytetrahydropterin synthase: pts (106924847).
* 6-Pyruvoyltetrahydropterin => Tetrahydrobiopterin. Tetrahydrobiopterin + 2 NADP+ <=> 6-Pyruvoyltetrahydropterin + 2 NADPH + 2 H+ (R08208, EC 1.1.1.153). Catalysed by sepiapterin reductase: spra (106927051).
* Menaquinol => 2,3-Epoxymenaquinone. 2,3-Epoxymenaquinone + Gla protein + H2O <=> Menaquinol + Gla protein precursor + CO2 + Oxygen (R09991, EC 4.1.1.90). Catalysed by vitamin K-dependent gamma-carboxylase: ggcx.
* 2,3-Epoxymenaquinone => Menaquinone. 2,3-Epoxymenaquinone + Dithiothreitol <=> Menaquinone + Oxidized dithiothreitol + H2O (R09992, EC 1.17.4.4). Catalysed by vitamin-K-epoxide reductase (warfarin-sensitive): vkorc1, vkorc1l1.
* Menaquinone => Menaquinol. Menaquinone + H+ + NADH <=> Menaquinol + NAD+ (R02964, EC 1.6.5.2). Catalysed by NAD(P)H dehydrogenase (quinone): 106908846, 106921904, 106921905.
* NAD+ => NADP+. ATP + NAD+ <=> ADP + NADP+ (R00104, EC 2.7.1.23). Catalysed by NAD+ kinase: nadkb (106916191), nadk2 (106927052), nadka (106934175).
* Dihydrofolate <=> Folate. Dihydrofolate + NAD+ <=> Folate + NADH + H+ (R02235, EC 1.5.1.3). Catalysed by dihydrofolate reductase: dhfr, 106926176.
* Folate => Tetrahydrofolate. Tetrahydrofolate + 2 NAD+ <=> Folate + 2 NADH + 2 H+ (R00937, EC 1.5.1.3). Catalysed by dihydrofolate reductase: dhfr, 106926176.
* Tetrahydrofolate <=> THF-L-glutamate. ATP + Tetrahydrofolate + L-Glutamate <=> ADP + Orthophosphate + THF-L-glutamate (R00942, EC 6.3.2.17). Catalysed by folylpolyglutamate synthase: fpgs.
* Folate => Tetrahydrofolate. Tetrahydrofolate + 2 NADP+ <=> Folate + 2 NADPH + 2 H+ (R00940, EC 1.5.1.3). Catalysed by dihydrofolate reductase: dhfr, 106926176.
* Dihydrofolate <=> Folate. Dihydrofolate + NADP+ <=> Folate + NADPH + H+ (R02236, EC 1.5.1.3). Catalysed by dihydrofolate reductase: dhfr, 106926176.
* Enzyme N6-(dihydrolipoyl)lysine <=> Enzyme N6-(lipoyl)lysine. Enzyme N6-(dihydrolipoyl)lysine + NAD+ <=> Enzyme N6-(lipoyl)lysine + NADH + H+ (R07618, EC 1.8.1.4). Catalysed by dihydrolipoyl dehydrogenase: dld (106925586).
* beta-Carotene => Retinal. beta-Carotene + Oxygen <=> 2 Retinal (R00032, EC 1.13.11.63). Catalysed by beta-carotene 15,15'-dioxygenase: bco1l (106932827).
* Pyridoxal <=> Pyridoxal phosphate. Pyridoxal phosphate + H2O <=> Pyridoxal + Orthophosphate (R00173, EC 3.1.3.74). Catalysed by pyridoxal phosphatase: pdxp (106923057); pyridoxal phosphate phosphatase PHOSPHO2: phospho2 (106928596).
* Pyridoxal <=> Pyridoxal phosphate. ATP + Pyridoxal <=> ADP + Pyridoxal phosphate (R00174, EC 2.7.1.35). Catalysed by pyridoxine kinase: 106926743, 106926842.
* L-Methionine => S-Adenosyl-L-methionine. Orthophosphate + Diphosphate + S-Adenosyl-L-methionine <=> ATP + L-Methionine + H2O (R00177, EC 2.5.1.6). Catalysed by S-adenosylmethionine synthetase: mat1a (106918073), mat2b (106918544), mat2aa (106925487), mat2al (106926927), 106929478, mat2ab (106929653).
* Nicotinate => Nicotinate D-ribonucleotide. Nicotinate D-ribonucleotide + Diphosphate + ADP + Orthophosphate <=> Nicotinate + 5-Phospho-alpha-D-ribose 1-diphosphate + ATP + H2O + H+ (R01724, EC 6.3.4.21). Catalysed by nicotinate phosphoribosyltransferase: naprt (106919105).
* Cob(I)alamin => Cobamide coenzyme. ATP + Cob(I)alamin <=> Triphosphate + Cobamide coenzyme (R01492, EC 2.5.1.17). Catalysed by cob(I)alamin adenosyltransferase: mmab.
* Pyridoxine <=> Pyridoxine phosphate. ATP + Pyridoxine <=> ADP + Pyridoxine phosphate (R01909, EC 2.7.1.35). Catalysed by pyridoxine kinase: 106926743, 106926842.
* Pyridoxine <=> Pyridoxine phosphate. Pyridoxine + Orthophosphate <=> Pyridoxine phosphate + H2O (R01911, EC 3.1.3.74). Catalysed by pyridoxal phosphatase: pdxp; pyridoxal phosphate phosphatase PHOSPHO2: phospho2.
* Retinol <=> Retinal. Retinol + NAD+ <=> Retinal + NADH + H+ (R02124, EC 1.1.1.105). Catalysed by all-trans-retinol dehydrogenase (NAD+): sdr16c5 (106911742).
* 3-(4-Hydroxyphenyl)pyruvate => Homogentisate. 3-(4-Hydroxyphenyl)pyruvate + Oxygen <=> Homogentisate + CO2 (R02521, EC 1.13.11.27). Catalysed by 4-hydroxyphenylpyruvate dioxygenase: hpda (106918953), hpdb (106921083).
* L-Cysteine => [Enzyme]-S-sulfanylcysteine. [Enzyme]-cysteine + L-Cysteine <=> [Enzyme]-S-sulfanylcysteine + L-Alanine (R07460, EC 2.8.1.7). Catalysed by cysteine desulfurase: nfs1 (106928635).
* Retinol <=> Retinal. Retinol + NADP+ <=> Retinal + NADPH + H+ (R08379, EC 1.1.1.300). Catalysed by short-chain dehydrogenase/reductase 3: dhrs3b (106929712); retinol dehydrogenase 12: crdhl (106909307), 106921310, 106921315, 106921436, rdh12 (106922439), rdh12l (106923957), 106930649; retinol dehydrogenase 13: rdh13 (106929884).
* 7,8-Dihydrobiopterin => Tetrahydrobiopterin. Tetrahydrobiopterin + NADP+ <=> 7,8-Dihydrobiopterin + NADPH + H+ (R11765, EC 1.5.1.3). Catalysed by dihydrofolate reductase: dhfr, 106926176.
* THF-polyglutamate <=> THF-polyglutamate. ATP + THF-polyglutamate(n) + L-Glutamate <=> ADP + Orthophosphate + THF-polyglutamate(n+1) (R04241, EC 6.3.2.17). Catalysed by folylpolyglutamate synthase: fpgs.
* THF-polyglutamate => Tetrahydrofolate. THF-polyglutamate + (n-1) H2O <=> Tetrahydrofolate + (n-1) L-Glutamate (R04242, EC 3.4.19.9). Catalysed by gamma-glutamyl hydrolase: 106903532, gghl (106924708), ggh (106932146).

The pathway described above: Biosynthesis of cofactors - Poecilia mexicana (shortfin molly)
KEGG pathway pmei01240
Class: Pathway map

Modules complete in this genome:
* Ubiquinone biosynthesis, eukaryotes, 4-hydroxybenzoate + polyprenyl-PP => ubiquinone (M00128)
* Adenine ribonucleotide biosynthesis, IMP => ADP,ATP (M00049)
* Pyrimidine ribonucleotide biosynthesis, UMP => UDP/UTP,CDP/CTP (M00052)
* C1-unit interconversion, eukaryotes (M00141)
* Glutathione biosynthesis, glutamate => glutathione (M00118)
* Coenzyme A biosynthesis, pantothenate => CoA (M00120)
* Heme biosynthesis, animals and fungi, glycine => heme (M00868)
* Tetrahydrobiopterin biosynthesis, GTP => BH4 (M00842)
* Lipoic acid biosynthesis, eukaryotes, octanoyl-ACP => dihydrolipoyl-H (M00882)
* Lipoic acid biosynthesis, animals and bacteria, octanoyl-ACP => dihydrolipoyl-H => dihydrolipoyl-E2 (M00883)
* Molybdenum cofactor biosynthesis, GTP => molybdenum cofactor (M00880)
* NAD biosynthesis, tryptophan => quinolinate => NAD (M00912)
